One subsystem of AGORA2 Acinetobacter baumannii IS 143, a genome-scale metabolic model of Acinetobacter baumannii IS 143, version 2.01: 3 reactions and 3 genes.

- 6,7-dihydrobiopterin + H+ + NADH → NAD+ + 5,6,7,8-tetrahydrobiopterin in the cytosol. 6, 7-Dihydropteridine Reductase (EC 1.5.1.34), encoded by ACINIS143_RS20255 or ACINIS143_RS08315. MetaNetX MNXR97436.
- GTP + H2O → 7,8-dihydroneopterin 3-triphosphate(4-) + Formate + H+ in the cytosol. GTP Cyclohydrolase I (EC 3.5.4.16), encoded by 903911.3.1314_1.peg. Rhea 17476; KEGG R00424; MetaNetX MNXR100453.
- 6,7-dihydrobiopterin + H+ + NADPH → NADP+ + 5,6,7,8-tetrahydrobiopterin in the cytosol. NADPH:6, 7-Dihydropteridine Oxidoreductase Ec:1.5.1.34, encoded by ACINIS143_RS08315 or ACINIS143_RS20255. MetaNetX MNXR105334.

Genes: ACINIS143_RS20255, ACINIS143_RS08315, 903911.3.1314_1.peg

Subsystem: Tetrahydrobiopterin metabolism